One subsystem of Lactobacillus fructivorans KCTC 3543 (Tjmoutinho/Lactobacillus), a genome-scale metabolic model of Fructilactobacillus fructivorans: 8 reactions and 7 genes.
The model file names no subsystems; reactions are grouped by the subsystem or pathway that their identifiers have in BiGG, VMH, KEGG or MetaCyc, so a group may be only a fragment of its pathway.

1. Nicotinamide amidohydrolase, EC 3.5.1.19, 3.5.1.4
   H2O + Nicotinamide => NH3 + Niacin  (cytosol)
   Genes: 941770_._3_._peg_._1040

2. Nicotinate D-ribonucleotide:diphosphate phosphoribosyltransferase, EC 2.4.2.11
   PPi + Nicotinate ribonucleotide <=> PRPP + Niacin  (cytosol)
   Genes: 941770_._3_._peg_._416

3. Nicotinate-nucleotide:pyrophosphate phosphoribosyltransferase (carboxylating), EC 2.4.2.19
   H+ + PRPP + Quinolinate => CO2 + PPi + Nicotinate ribonucleotide  (cytosol)
   Genes: 941770_._3_._peg_._1100

4. ATP:nicotinamide-nucleotide adenylyltransferase, EC 2.7.7.1, 2.7.7.18
   ATP + Nicotinate ribonucleotide <=> PPi + Deamido-NAD  (cytosol)
   Genes: 941770_._3_._peg_._302 or 941770_._3_._peg_._302

5. deamido-NAD+:ammonia ligase (AMP-forming), EC 6.3.1.5, 6.3.5.1
   ATP + NH3 + Deamido-NAD => NAD + PPi + AMP + 2 H+  (cytosol)
   Genes: 941770_._3_._peg_._417

6. ATP:N-ribosylnicotinamide 5'-phosphotransferase, EC 2.7.1.22
   ATP + N-Ribosylnicotinamide <=> ADP + H+ + Nicotinamide ribonucleotide  (cytosol)
   Genes: 941770_._3_._peg_._119

7. ATP:nicotinamide-nucleotide adenylyltransferase, EC 2.7.7.1, 2.7.7.18
   ATP + Nicotinamide ribonucleotide <=> NAD + PPi  (cytosol)
   Genes: 941770_._3_._peg_._302

8. ATP:NAD+ 2'-phosphotransferase, EC 2.7.1.23
   ATP + NAD <=> NADP + ADP + H+  (cytosol)
   Genes: 941770_._3_._peg_._9

Subsystem: Nicotinate and nicotinamide metabolism